Biosynthesis of secondary metabolites - Oleispira antarctica (part 3 of 3)
KEGG pathway oai01110
Organism: Oleispira antarctica (Prokaryotes > Bacteria > other Gammaproteobacteria > Oleispira)
Genes are placed on KEGG's reference pathway by orthology. The organism may not use every step.

## Further reactions
- L-Proline <=> (S)-1-Pyrroline-5-carboxylate. L-Proline + NADP+ <=> (S)-1-Pyrroline-5-carboxylate + NADPH + H+ (R01251, EC 1.5.1.2). Catalysed by pyrroline-5-carboxylate reductase: proC.
- L-Proline <=> (S)-1-Pyrroline-5-carboxylate. L-Proline + Quinone <=> (S)-1-Pyrroline-5-carboxylate + Hydroquinone (R01253, EC 1.5.5.2). Catalysed by RHH-type transcriptional regulator, proline utilization regulon repressor / proline dehydrogenase / delta 1-pyrroline-5-carboxylate dehydrogenase: OLEAN_C34480.
- ATP + Glycerol <=> ADP + sn-Glycerol 3-phosphate (R00847, EC 2.7.1.30). Catalysed by glycerol kinase: glpK (OLEAN_C12650).
- Links Triacylglycerol and 1,2-Diacyl-sn-glycerol. Triacylglycerol + H2O <=> 1,2-Diacyl-sn-glycerol + Fatty acid (R02250, EC 3.1.1.3). Catalysed by triacylglycerol lipase: lipA (OLEAN_C07260), OLEAN_C17610, hlyC (OLEAN_C31780), hlyC (OLEAN_C36820), hlyC (OLEAN_C38260).
- CDP-diacylglycerol <=> Phosphatidylserine. CDP-diacylglycerol + L-Serine <=> CMP + Phosphatidylserine (R01800, EC 2.7.8.8). Catalysed by CDP-diacylglycerol---serine O-phosphatidyltransferase: pssA (OLEAN_C04040), OLEAN_C13810.
- Phosphatidylserine <=> Phosphatidylethanolamine. Phosphatidylserine <=> Phosphatidylethanolamine + CO2 (R02055, EC 4.1.1.65). Catalysed by phosphatidylserine decarboxylase: psd (OLEAN_C35120).
- Phosphatidate <=> CDP-diacylglycerol. CTP + Phosphatidate <=> Diphosphate + CDP-diacylglycerol (R01799, EC 2.7.7.41). Catalysed by phosphatidate cytidylyltransferase: cdsA (OLEAN_C10210).
- Phosphatidate <=> 1-Acyl-sn-glycerol 3-phosphate. Phosphatidate + CoA <=> 1-Acyl-sn-glycerol 3-phosphate + Acyl-CoA (R02241, EC 2.3.1.51). Catalysed by 1-acyl-sn-glycerol-3-phosphate acyltransferase: plsC (OLEAN_C01440), plsC (OLEAN_C22450).
- Phosphatidylcholine <=> (9Z,12Z,15Z)-Octadecatrienoic acid. Phosphatidylcholine + H2O <=> 1-Acyl-sn-glycero-3-phosphocholine + (9Z,12Z,15Z)-Octadecatrienoic acid (R07859, EC 3.1.1.4). Catalysed by phospholipase A1/A2: OLEAN_C27330.
- Phosphatidylcholine <=> (9Z,12Z,15Z)-Octadecatrienoic acid. Phosphatidylcholine + H2O <=> 2-Acyl-sn-glycero-3-phosphocholine + (9Z,12Z,15Z)-Octadecatrienoic acid (R07860, EC 3.1.1.32). Catalysed by phospholipase A1/A2: OLEAN_C27330.
- ADP <=> ATP. ATP + NDP <=> ADP + Nucleoside triphosphate (R00331, EC 2.7.4.6). Catalysed by nucleoside-diphosphate kinase: ndk (OLEAN_C14870).
- L-Glutamate 5-semialdehyde <=> L-Glutamyl 5-phosphate. L-Glutamate 5-semialdehyde + Orthophosphate + NADP+ <=> L-Glutamyl 5-phosphate + NADPH + H+ (R03313, EC 1.2.1.41). Catalysed by glutamate-5-semialdehyde dehydrogenase: proA (OLEAN_C05230).
- N-Acetyl-L-glutamate 5-semialdehyde <=> N-Acetyl-L-glutamate 5-phosphate. N-Acetyl-L-glutamate 5-semialdehyde + Orthophosphate + NADP+ <=> N-Acetyl-L-glutamate 5-phosphate + NADPH + H+ (R03443, EC 1.2.1.38). Catalysed by N-acetyl-gamma-glutamyl-phosphate reductase: argC (OLEAN_C02180).
- S-Adenosylmethioninamine + Putrescine <=> Spermidine. S-Adenosylmethioninamine + Putrescine <=> 5'-Methylthioadenosine + Spermidine (R01920, EC 2.5.1.16). Catalysed by spermidine synthase: OLEAN_C15950.
- sn-Glycerol 3-phosphate <=> Glycerone phosphate. sn-Glycerol 3-phosphate + NAD+ <=> Glycerone phosphate + NADH + H+ (R00842, EC 1.1.1.94). Catalysed by glycerol-3-phosphate dehydrogenase (NAD(P)+): gpsA (OLEAN_C17940).
- sn-Glycerol 3-phosphate <=> Glycerone phosphate. sn-Glycerol 3-phosphate + NADP+ <=> Glycerone phosphate + NADPH + H+ (R00844, EC 1.1.1.94). Catalysed by glycerol-3-phosphate dehydrogenase (NAD(P)+): gpsA.
- sn-Glycerol 3-phosphate <=> Glycerone phosphate. sn-Glycerol 3-phosphate + FAD <=> Glycerone phosphate + FADH2 (R00848, EC 1.1.5.3). Catalysed by glycerol-3-phosphate dehydrogenase: glpA (OLEAN_C16740).
- sn-Glycerol 3-phosphate <=> 1-Acyl-sn-glycerol 3-phosphate. sn-Glycerol 3-phosphate + Acyl-CoA <=> 1-Acyl-sn-glycerol 3-phosphate + CoA (R00851, EC 2.3.1.15). Catalysed by glycerol-3-phosphate O-acyltransferase: plsB (OLEAN_C14790).
- D-Ribulose 5-phosphate <=> D-Xylulose 5-phosphate (R01529, EC 5.1.3.1). Catalysed by ribulose-phosphate 3-epimerase: rpe (OLEAN_C03820).
- 2-Polyprenyl-6-methoxyphenol <=> 2-Polyprenyl-6-methoxy-1,4-benzoquinone. 2-Polyprenyl-6-methoxyphenol + Oxygen <=> 2-Polyprenyl-6-methoxy-1,4-benzoquinone + H2O (R08773, EC 1.14.13.-). Catalysed by 2-octaprenyl-6-methoxyphenol hydroxylase: ubiH.
- 2-Polyprenyl-6-methoxy-1,4-benzoquinone <=> 2-Polyprenyl-3-methyl-6-methoxy-1,4-benzoquinone. 2-Polyprenyl-6-methoxy-1,4-benzoquinone + S-Adenosyl-L-methionine <=> 2-Polyprenyl-3-methyl-6-methoxy-1,4-benzoquinone + S-Adenosyl-L-homocysteine (R08774). Catalysed by demethylmenaquinone methyltransferase / 2-methoxy-6-polyprenyl-1,4-benzoquinol methylase: ubiE.
- 2-Polyprenyl-3-methyl-6-methoxy-1,4-benzoquinone <=> 2-Polyprenyl-3-methyl-5-hydroxy-6-methoxy-1,4-benzoquinone. 2-Polyprenyl-3-methyl-6-methoxy-1,4-benzoquinone + Reduced acceptor + Oxygen <=> 2-Polyprenyl-3-methyl-5-hydroxy-6-methoxy-1,4-benzoquinone + Acceptor + H2O (R08775, EC 1.14.13.-). Catalysed by 3-demethoxyubiquinol 3-hydroxylase: coq7.
- D-Fructose 1,6-bisphosphate <=> Glycerone phosphate + D-Glyceraldehyde 3-phosphate (R01068, EC 4.1.2.13). Catalysed by fructose-bisphosphate aldolase, class II: fba (OLEAN_C01140).
- D-Glyceraldehyde 3-phosphate <=> Glycerone phosphate (R01015, EC 5.3.1.1). Catalysed by triosephosphate isomerase (TIM): tpiA (OLEAN_C32850).
- D-Glyceraldehyde 3-phosphate <=> 3-Phospho-D-glyceroyl phosphate. D-Glyceraldehyde 3-phosphate + Orthophosphate + NAD+ <=> 3-Phospho-D-glyceroyl phosphate + NADH + H+ (R01061, EC 1.2.1.12). Catalysed by glyceraldehyde 3-phosphate dehydrogenase (phosphorylating): gap (OLEAN_C15610), gap (OLEAN_C16660).
- D-Glyceraldehyde 3-phosphate + D-Fructose 6-phosphate <=> D-Erythrose 4-phosphate + D-Xylulose 5-phosphate. D-Fructose 6-phosphate + D-Glyceraldehyde 3-phosphate <=> D-Erythrose 4-phosphate + D-Xylulose 5-phosphate (R01067, EC 2.2.1.1). Catalysed by transketolase: tktAB (OLEAN_C01100).
- D-Glyceraldehyde 3-phosphate + Sedoheptulose 7-phosphate <=> D-Xylulose 5-phosphate + D-Ribose 5-phosphate. Sedoheptulose 7-phosphate + D-Glyceraldehyde 3-phosphate <=> D-Ribose 5-phosphate + D-Xylulose 5-phosphate (R01641, EC 2.2.1.1). Catalysed by transketolase: tktAB.
- D-Ribose 5-phosphate <=> 5-Phospho-alpha-D-ribose 1-diphosphate. ATP + D-Ribose 5-phosphate <=> AMP + 5-Phospho-alpha-D-ribose 1-diphosphate (R01049, EC 2.7.6.1). Catalysed by ribose-phosphate pyrophosphokinase: prsA (OLEAN_C04780), prsA (OLEAN_C07610).
- D-Ribose 5-phosphate <=> D-Ribulose 5-phosphate (R01056, EC 5.3.1.6). Catalysed by ribose 5-phosphate isomerase A: rpiA (OLEAN_C35430).
- D-Glyceraldehyde 3-phosphate + Sedoheptulose 7-phosphate <=> D-Erythrose 4-phosphate + D-Fructose 6-phosphate. Sedoheptulose 7-phosphate + D-Glyceraldehyde 3-phosphate <=> D-Erythrose 4-phosphate + D-Fructose 6-phosphate (R08575, EC 2.2.1.2). Catalysed by transaldolase: talAB (OLEAN_C18160).
- D-Fructose 6-phosphate <=> D-Fructose 1,6-bisphosphate. D-Fructose 1,6-bisphosphate + H2O <=> D-Fructose 6-phosphate + Orthophosphate (R00762, EC 3.1.3.11). Catalysed by fructose-1,6-bisphosphatase I: fbp (OLEAN_C05150).
- 2-Oxoadipate <=> Glutaryl-CoA. 2-Oxoadipate + CoA + NAD+ <=> Glutaryl-CoA + CO2 + NADH + H+ (R01933, EC 1.2.1.-). Catalysed by dihydrolipoyl dehydrogenase: lpdG; 2-oxoglutarate dehydrogenase E2 component (dihydrolipoamide succinyltransferase): sucB.
- Indole <=> L-Tryptophan. L-Serine + Indole <=> L-Tryptophan + H2O (R00674, EC 4.2.1.20). Catalysed by tryptophan synthase alpha chain: trpA; tryptophan synthase beta chain: trpB.
- S-Adenosyl-L-methionine <=> S-Adenosylmethioninamine. S-Adenosyl-L-methionine + H+ <=> S-Adenosylmethioninamine + CO2 (R00178, EC 4.1.1.50). Catalysed by S-adenosylmethionine decarboxylase: OLEAN_C15930.
- L-Arginine <=> L-Citrulline. L-Arginine + H2O <=> L-Citrulline + Ammonia (R00552, EC 3.5.3.6). Catalysed by arginine deiminase: arcA (OLEAN_C23910).
- L-Arginine <=> Agmatine. L-Arginine <=> Agmatine + CO2 (R00566, EC 4.1.1.19). Catalysed by arginine decarboxylase: speA (OLEAN_C07000), speA (OLEAN_C24270).
- Agmatine <=> Putrescine. Agmatine + H2O <=> Putrescine + Urea (R01157, EC 3.5.3.11). Catalysed by agmatinase: speB (OLEAN_C07180).
- Agmatine <=> N1-[(S)-3-amino-3-carboxypropyl]agmatine. N1-[(S)-3-amino-3-carboxypropyl]agmatine + NADP+ + H2O <=> Agmatine + L-Aspartate 4-semialdehyde + NADPH + H+ (R13291, EC 1.5.1.55). Catalysed by carboxyaminopropylagmatine dehydrogenase: OLEAN_C07010, OLEAN_C24260.
- N1-(3-Aminopropyl)agmatine <=> Spermidine. N1-(3-Aminopropyl)agmatine + H2O <=> Spermidine + Urea (R10347, EC 3.5.3.24). Catalysed by N1-aminopropylagmatine ureohydrolase: speB.
- Prephenate <=> 3-(4-Hydroxyphenyl)pyruvate. Prephenate + NAD+ <=> 3-(4-Hydroxyphenyl)pyruvate + CO2 + NADH + H+ (R01728, EC 1.3.1.12). Catalysed by cyclohexadieny/prephenate dehydrogenase / 3-phosphoshikimate 1-carboxyvinyltransferase: aroA.
- Isocitrate <=> Oxalosuccinate. Isocitrate + NADP+ <=> Oxalosuccinate + NADPH + H+ (R01899, EC 1.1.1.42). Catalysed by isocitrate dehydrogenase: icd (OLEAN_C18630).
- Oxalosuccinate <=> 2-Oxoglutarate. Oxalosuccinate <=> 2-Oxoglutarate + CO2 (R00268, EC 1.1.1.42). Catalysed by isocitrate dehydrogenase: icd.
- (S)-Malate <=> Oxaloacetate. (S)-Malate + Quinone <=> Oxaloacetate + Hydroquinone (R00361, EC 1.1.5.4). Catalysed by malate dehydrogenase (quinone): OLEAN_C15070, mqo (OLEAN_C36280).
- (S)-Malate <=> Fumarate. (S)-Malate <=> Fumarate + H2O (R01082, EC 4.2.1.2). Catalysed by fumarate hydratase, class I: OLEAN_C05010; fumarate hydratase, class II: fumC (OLEAN_C11820).
- D-Glucose 1-phosphate <=> alpha-D-Glucose 6-phosphate (R00959, EC 5.4.2.2). Catalysed by phosphomannomutase / phosphoglucomutase: manB.
- alpha-D-Glucose 6-phosphate <=> beta-D-Glucose 6-phosphate (R02739, EC 5.1.3.15, 5.3.1.9). Catalysed by glucose-6-phosphate 1-epimerase: galM (OLEAN_C12750); glucose-6-phosphate isomerase: pgi (OLEAN_C35300).
- beta-D-Glucose 6-phosphate <=> D-Glucono-1,5-lactone 6-phosphate. beta-D-Glucose 6-phosphate + NADP+ <=> D-Glucono-1,5-lactone 6-phosphate + NADPH + H+ (R02736, EC 1.1.1.363, 1.1.1.49). Catalysed by glucose-6-phosphate 1-dehydrogenase: zwf (OLEAN_C25160).
- D-Glucono-1,5-lactone 6-phosphate <=> 6-Phospho-D-gluconate. D-Glucono-1,5-lactone 6-phosphate + H2O <=> 6-Phospho-D-gluconate (R02035, EC 3.1.1.31). Catalysed by 6-phosphogluconolactonase: pgl (OLEAN_C25150).
- beta-D-Glucose 6-phosphate <=> D-Glucono-1,5-lactone 6-phosphate. beta-D-Glucose 6-phosphate + NAD+ <=> D-Glucono-1,5-lactone 6-phosphate + NADH + H+ (R10907, EC 1.1.1.363). Catalysed by glucose-6-phosphate 1-dehydrogenase: zwf.
- alpha-D-Glucose 6-phosphate <=> beta-D-Fructose 6-phosphate (R02740, EC 5.3.1.9). Catalysed by glucose-6-phosphate isomerase: pgi.
- alpha-D-Glucose 6-phosphate <=> D-Fructose 6-phosphate (R13199, EC 5.3.1.9). Catalysed by glucose-6-phosphate isomerase: pgi.
- D-Glucose 1-phosphate <=> D-Glucose 6-phosphate (R08639, EC 5.4.2.2). Catalysed by phosphomannomutase / phosphoglucomutase: manB.
- D-Glucose 6-phosphate <=> D-Fructose 6-phosphate (R00771, EC 5.3.1.9). Catalysed by glucose-6-phosphate isomerase: pgi.
- 1D-myo-Inositol 3-phosphate <=> myo-Inositol. 1D-myo-Inositol 3-phosphate + H2O <=> myo-Inositol + Orthophosphate (R01187, EC 3.1.3.25). Catalysed by myo-inositol-1(or 4)-monophosphatase: suhB (OLEAN_C14820).
- L-Homoserine <=> O-Succinyl-L-homoserine. Succinyl-CoA + L-Homoserine <=> CoA + O-Succinyl-L-homoserine (R01777, EC 2.3.1.46). Catalysed by homoserine O-acetyltransferase/O-succinyltransferase: metX (OLEAN_C00750).
- Succinate <=> Succinyl-CoA. ATP + Succinate + CoA <=> ADP + Orthophosphate + Succinyl-CoA (R00405, EC 6.2.1.5). Catalysed by succinyl-CoA synthetase alpha subunit: sucD (OLEAN_C16880); succinyl-CoA synthetase beta subunit: sucC (OLEAN_C16870).
- Succinate <=> Fumarate. Quinone + Succinate <=> Hydroquinone + Fumarate (R02164, EC 1.3.5.1). Catalysed by succinate dehydrogenase flavoprotein subunit: sdhA (OLEAN_C16820); succinate dehydrogenase iron-sulfur subunit: sdhB (OLEAN_C16830); succinate dehydrogenase cytochrome b subunit: sdhC (OLEAN_C16800); succinate dehydrogenase membrane anchor subunit: sdhD (OLEAN_C16810).
- L-Threonine <=> 2-Oxobutanoate. L-Threonine <=> 2-Oxobutanoate + Ammonia (R00996, EC 4.3.1.19). Catalysed by threonine dehydratase: ilvA.
- beta-Citronellol <=> (R)-(+)-Citronellal. beta-Citronellol + NAD+ <=> (R)-(+)-Citronellal + NADH + H+ (R10125, EC 1.1.1.-). Catalysed by citronellol/citronellal dehydrogenase: OLEAN_C05770.
- Penicillin <=> Penicilloic acid. Penicillin + H2O <=> Penicilloic acid (R06363, EC 3.5.2.6). Catalysed by beta-lactamase class A: carB (OLEAN_C21870).
- Fe-coproporphyrin III <=> Coproporphyrin III. Fe-coproporphyrin III + 2 H+ <=> Coproporphyrin III + Fe2+ (R11329, EC 4.99.1.9). Catalysed by protoporphyrin/coproporphyrin ferrochelatase: hemH.
- Aminofructose 6-phosphate <=> Iminoerythrose 4-phosphate. Aminofructose 6-phosphate + D-Ribose 5-phosphate <=> Iminoerythrose 4-phosphate + Sedoheptulose 7-phosphate (R06590, EC 2.2.1.1). Catalysed by transketolase: tktAB.
- AMP <=> ADP. ATP + AMP <=> 2 ADP (R00127, EC 2.7.4.3). Catalysed by adenylate kinase: adk (OLEAN_C14740).
- IMP <=> 1-(5'-Phosphoribosyl)-5-formamido-4-imidazolecarboxamide. IMP + H2O <=> 1-(5'-Phosphoribosyl)-5-formamido-4-imidazolecarboxamide (R01127, EC 3.5.4.10). Catalysed by phosphoribosylaminoimidazolecarboxamide formyltransferase / IMP cyclohydrolase: purH (OLEAN_C06070).
- IMP <=> Xanthosine 5'-phosphate. IMP + NAD+ + H2O <=> Xanthosine 5'-phosphate + NADH + H+ (R01130, EC 1.1.1.205). Catalysed by IMP dehydrogenase: guaB (OLEAN_C28890).
- Xanthosine 5'-phosphate <=> Xanthine. Xanthosine 5'-phosphate + Diphosphate <=> Xanthine + 5-Phospho-alpha-D-ribose 1-diphosphate (R02142, EC 2.4.2.8). Catalysed by hypoxanthine phosphoribosyltransferase: OLEAN_C30850.
- Xanthosine 5'-phosphate <=> Xanthosine. Xanthosine 5'-phosphate + H2O <=> Xanthosine + Orthophosphate (R02719, EC 3.1.3.5). Catalysed by 5'-nucleotidase: OLEAN_C37930; 5'/3'-nucleotidase: surE (OLEAN_C28340).
- Xanthosine <=> Xanthine. Xanthosine + Orthophosphate <=> Xanthine + alpha-D-Ribose 1-phosphate (R02297, EC 2.4.2.1). Catalysed by purine/pyrimidine-nucleoside phosphorylase: OLEAN_C10590.
- L-Asparagine <=> L-Aspartate. L-Asparagine + H2O <=> L-Aspartate + Ammonia (R00485, EC 3.5.1.1). Catalysed by L-asparaginase: ansB (OLEAN_C29450).
- Sulfate <=> Adenylyl sulfate. ATP + Sulfate <=> Diphosphate + Adenylyl sulfate (R00529, EC 2.7.7.4). Catalysed by sulfate adenylyltransferase subunit 1: cysNC (OLEAN_C10910), cysN (OLEAN_C19540); sulfate adenylyltransferase subunit 2: cysD (OLEAN_C10920), cysD (OLEAN_C19550).
- N-Acetylornithine <=> L-Ornithine. N-Acetylornithine + H2O <=> Acetate + L-Ornithine (R00669, EC 3.5.1.16). Catalysed by acetylornithine deacetylase: argE (OLEAN_C35020).
- Ethanol <=> Acetaldehyde. Ethanol + NADP+ <=> Acetaldehyde + NADPH + H+ (R00746, EC 1.1.1.2). Catalysed by alcohol/geraniol dehydrogenase (NADP+): OLEAN_C03110.
- Ethanol <=> Acetaldehyde. Ethanol + NAD+ <=> Acetaldehyde + NADH + H+ (R00754, EC 1.1.1.1). Catalysed by S-(hydroxymethyl)glutathione dehydrogenase / alcohol dehydrogenase: OLEAN_C09740, OLEAN_C26990; alcohol dehydrogenase: eutG (OLEAN_C11360).
- 5-Phosphoribosylamine <=> 5-Phospho-alpha-D-ribose 1-diphosphate. 5-Phosphoribosylamine + Diphosphate + L-Glutamate <=> L-Glutamine + 5-Phospho-alpha-D-ribose 1-diphosphate + H2O (R01072, EC 2.4.2.14). Catalysed by amidophosphoribosyltransferase: purF (OLEAN_C18510).
- L-Leucine <=> 4-Methyl-2-oxopentanoate. L-Leucine + 2-Oxoglutarate <=> 4-Methyl-2-oxopentanoate + L-Glutamate (R01090, EC 2.6.1.42). Catalysed by branched-chain amino acid aminotransferase: ilvE.
- Butanoyl-CoA <=> Crotonoyl-CoA. Butanoyl-CoA + FAD <=> FADH2 + Crotonoyl-CoA (R01175, EC 1.3.8.7). Catalysed by acyl-CoA dehydrogenase: OLEAN_C16560, OLEAN_C30170.
- Apo-[acyl-carrier protein] <=> Acyl-carrier protein. CoA + Apo-[acyl-carrier protein] <=> Adenosine 3',5'-bisphosphate + Acyl-carrier protein (R01625, EC 2.7.8.7). Catalysed by holo-[acyl-carrier protein] synthase: acpS (OLEAN_C14660).
- (S)-3-Hydroxybutanoyl-CoA <=> Acetoacetyl-CoA. (S)-3-Hydroxybutanoyl-CoA + NAD+ <=> Acetoacetyl-CoA + NADH + H+ (R01975, EC 1.1.1.35). Catalysed by 3-hydroxyacyl-CoA dehydrogenase / enoyl-CoA hydratase / 3-hydroxybutyryl-CoA epimerase: OLEAN_C32540; 3-hydroxyacyl-CoA dehydrogenase / enoyl-CoA hydratase / 3-hydroxybutyryl-CoA epimerase / enoyl-CoA isomerase: OLEAN_C14270.
- N-Acetylornithine <=> N-Acetyl-L-glutamate 5-semialdehyde. N-Acetylornithine + 2-Oxoglutarate <=> N-Acetyl-L-glutamate 5-semialdehyde + L-Glutamate (R02283, EC 2.6.1.11). Catalysed by acetylornithine/N-succinyldiaminopimelate aminotransferase: OLEAN_C07410, argD (OLEAN_C12700).
- (S)-3-Hydroxybutanoyl-CoA <=> Crotonoyl-CoA. (S)-3-Hydroxybutanoyl-CoA <=> Crotonoyl-CoA + H2O (R03026, EC 4.2.1.17). Catalysed by 3-hydroxyacyl-CoA dehydrogenase / enoyl-CoA hydratase / 3-hydroxybutyryl-CoA epimerase: OLEAN_C32540; 3-hydroxyacyl-CoA dehydrogenase / enoyl-CoA hydratase / 3-hydroxybutyryl-CoA epimerase / enoyl-CoA isomerase: OLEAN_C14270.
- (S)-2-Methylbutanoyl-CoA <=> 2-Methylbut-2-enoyl-CoA. (S)-2-Methylbutanoyl-CoA + Acceptor <=> 2-Methylbut-2-enoyl-CoA + Reduced acceptor (R03172, EC 1.3.8.7). Catalysed by acyl-CoA dehydrogenase: OLEAN_C16560, OLEAN_C30170.
- 5-Phosphoribosylamine <=> 5'-Phosphoribosylglycinamide. ATP + 5-Phosphoribosylamine + Glycine <=> ADP + Orthophosphate + 5'-Phosphoribosylglycinamide (R04144, EC 6.3.4.13). Catalysed by phosphoribosylamine---glycine ligase: purD (OLEAN_C06060).
- 5'-Phosphoribosylglycinamide <=> 5'-Phosphoribosyl-N-formylglycinamide. 10-Formyltetrahydrofolate + 5'-Phosphoribosylglycinamide <=> Tetrahydrofolate + 5'-Phosphoribosyl-N-formylglycinamide (R04325, EC 2.1.2.2). Catalysed by phosphoribosylglycinamide formyltransferase 1: purN (OLEAN_C27550).
- 5'-Phosphoribosyl-N-formylglycinamide <=> 2-(Formamido)-N1-(5'-phosphoribosyl)acetamidine. ATP + 5'-Phosphoribosyl-N-formylglycinamide + L-Glutamine + H2O <=> ADP + Orthophosphate + 2-(Formamido)-N1-(5'-phosphoribosyl)acetamidine + L-Glutamate (R04463, EC 6.3.5.3). Catalysed by phosphoribosylformylglycinamidine synthase: purL (OLEAN_C23820).
- 2-(Formamido)-N1-(5'-phosphoribosyl)acetamidine <=> Aminoimidazole ribotide. ATP + 2-(Formamido)-N1-(5'-phosphoribosyl)acetamidine <=> ADP + Orthophosphate + Aminoimidazole ribotide (R04208, EC 6.3.3.1). Catalysed by phosphoribosylformylglycinamidine cyclo-ligase: purM (OLEAN_C27540).
- Aminoimidazole ribotide <=> 5-Carboxyamino-1-(5-phospho-D-ribosyl)imidazole. ATP + Aminoimidazole ribotide + HCO3- <=> ADP + Orthophosphate + 5-Carboxyamino-1-(5-phospho-D-ribosyl)imidazole (R07404, EC 6.3.4.18). Catalysed by 5-(carboxyamino)imidazole ribonucleotide synthase: purK (OLEAN_C16530).
- 5-Carboxyamino-1-(5-phospho-D-ribosyl)imidazole <=> 1-(5-Phospho-D-ribosyl)-5-amino-4-imidazolecarboxylate (R07405, EC 5.4.99.18). Catalysed by 5-(carboxyamino)imidazole ribonucleotide mutase: purE (OLEAN_C16540).
- 1-(5-Phospho-D-ribosyl)-5-amino-4-imidazolecarboxylate <=> 1-(5'-Phosphoribosyl)-5-amino-4-(N-succinocarboxamide)-imidazole. ATP + 1-(5-Phospho-D-ribosyl)-5-amino-4-imidazolecarboxylate + L-Aspartate <=> ADP + Orthophosphate + 1-(5'-Phosphoribosyl)-5-amino-4-(N-succinocarboxamide)-imidazole (R04591, EC 6.3.2.6). Catalysed by phosphoribosylaminoimidazole-succinocarboxamide synthase: purC (OLEAN_C26890).
- 1-(5'-Phosphoribosyl)-5-amino-4-(N-succinocarboxamide)-imidazole <=> 1-(5'-Phosphoribosyl)-5-amino-4-imidazolecarboxamide. 1-(5'-Phosphoribosyl)-5-amino-4-(N-succinocarboxamide)-imidazole <=> Fumarate + 1-(5'-Phosphoribosyl)-5-amino-4-imidazolecarboxamide (R04559, EC 4.3.2.2). Catalysed by adenylosuccinate lyase: purB (OLEAN_C18580).
- 1-(5'-Phosphoribosyl)-5-amino-4-imidazolecarboxamide <=> 1-(5'-Phosphoribosyl)-5-formamido-4-imidazolecarboxamide. 10-Formyltetrahydrofolate + 1-(5'-Phosphoribosyl)-5-amino-4-imidazolecarboxamide <=> Tetrahydrofolate + 1-(5'-Phosphoribosyl)-5-formamido-4-imidazolecarboxamide (R04560, EC 2.1.2.3). Catalysed by phosphoribosylaminoimidazolecarboxamide formyltransferase / IMP cyclohydrolase: purH.
- 5'-Phosphoribosylglycinamide <=> 5'-Phosphoribosyl-N-formylglycinamide. Formate + ATP + 5'-Phosphoribosylglycinamide <=> ADP + Orthophosphate + 5'-Phosphoribosyl-N-formylglycinamide (R06974, EC 6.3.1.21). Catalysed by phosphoribosylglycinamide formyltransferase 2: purT (OLEAN_C28460).
- (2S,3S)-3-Hydroxy-2-methylbutanoyl-CoA <=> 2-Methylacetoacetyl-CoA. (2S,3S)-3-Hydroxy-2-methylbutanoyl-CoA + NAD+ <=> 2-Methylacetoacetyl-CoA + NADH + H+ (R04203, EC 1.1.1.35). Catalysed by 3-hydroxyacyl-CoA dehydrogenase / enoyl-CoA hydratase / 3-hydroxybutyryl-CoA epimerase: OLEAN_C32540; 3-hydroxyacyl-CoA dehydrogenase / enoyl-CoA hydratase / 3-hydroxybutyryl-CoA epimerase / enoyl-CoA isomerase: OLEAN_C14270.
- (2S,3S)-3-Hydroxy-2-methylbutanoyl-CoA <=> 2-Methylbut-2-enoyl-CoA. (2S,3S)-3-Hydroxy-2-methylbutanoyl-CoA <=> 2-Methylbut-2-enoyl-CoA + H2O (R04204, EC 4.2.1.17). Catalysed by 3-hydroxyacyl-CoA dehydrogenase / enoyl-CoA hydratase / 3-hydroxybutyryl-CoA epimerase: OLEAN_C32540; 3-hydroxyacyl-CoA dehydrogenase / enoyl-CoA hydratase / 3-hydroxybutyryl-CoA epimerase / enoyl-CoA isomerase: OLEAN_C14270.
- 2-Octaprenyl-6-methoxy-1,4-benzoquinone <=> 2-Octaprenyl-3-methyl-6-methoxy-1,4-benzoquinone. 2-Octaprenyl-6-methoxy-1,4-benzoquinone + S-Adenosyl-L-methionine <=> 2-Octaprenyl-3-methyl-6-methoxy-1,4-benzoquinone + S-Adenosyl-L-homocysteine (R04990). Catalysed by demethylmenaquinone methyltransferase / 2-methoxy-6-polyprenyl-1,4-benzoquinol methylase: ubiE.
- 2-Octaprenyl-3-methyl-5-hydroxy-6-methoxy-1,4-benzoquinone <=> Ubiquinone-8. 2-Octaprenyl-3-methyl-5-hydroxy-6-methoxy-1,4-benzoquinone + S-Adenosyl-L-methionine <=> Ubiquinone-8 + S-Adenosyl-L-homocysteine (R05614, EC 2.1.1.64). Catalysed by 2-polyprenyl-6-hydroxyphenyl methylase / 3-demethylubiquinone-9 3-methyltransferase: ubiG.
- Dihydro-heme d1 <=> Heme d1. Dihydro-heme d1 + Acceptor <=> Heme d1 + Reduced acceptor (R12698). Catalysed by dihydro-heme d1 dehydrogenase: nirN (OLEAN_C22250).
- UDP-glucose <=> D-Glucose 1-phosphate. UTP + D-Glucose 1-phosphate <=> Diphosphate + UDP-glucose (R00289, EC 2.7.7.9). Catalysed by UTP--glucose-1-phosphate uridylyltransferase: galU (OLEAN_C19630), galU (OLEAN_C25170).
- Enzyme N6-(dihydrolipoyl)lysine + NAD+ <=> Enzyme N6-(lipoyl)lysine + NADH + H+ (R07618, EC 1.8.1.4). Catalysed by dihydrolipoyl dehydrogenase: lpdG.

## Other genes on the map
- OLEAN_C09010: probable thiosulfate sulfurtransferase [K02439; EC 2.8.1.1]
- plsX (OLEAN_C20040): Fatty acid/phospholipid synthesis protein PlsX [K03621; EC 2.3.1.274]
- OLEAN_C24300: Carbon-nitrogen hydrolase family protein [K12251; EC 3.5.1.53]
- OLEAN_C39000: Putative lipid carrier protein [K24843]

## Modules complete in this genome
- Valine/isoleucine biosynthesis, pyruvate => valine / 2-oxobutanoate => isoleucine (M00019)
- Cysteine biosynthesis, serine => cysteine (M00021)
- Shikimate pathway, phosphoenolpyruvate + erythrose-4P => chorismate (M00022)
- Tryptophan biosynthesis, chorismate => tryptophan (M00023)
- Riboflavin biosynthesis, plants and bacteria, GTP => riboflavin/FMN/FAD (M00125)
- Histidine biosynthesis, PRPP => histidine (M00026)
- Ubiquinone biosynthesis, prokaryotes, chorismate (+ polyprenyl-PP) => ubiquinol (M00117)
- Pantothenate biosynthesis, valine/L-aspartate => pantothenate (M00119)
- Threonine biosynthesis, aspartate => homoserine => threonine (M00018)
- Heme biosynthesis, plants and bacteria, glutamate => heme (M00121)
- Leucine biosynthesis, 2-oxoisovalerate => 2-oxoisocaproate (M00432)
- Siroheme biosynthesis, glutamyl-tRNA => siroheme (M00846)
- dTDP-L-Rha biosynthesis, Glc-1P => dTDP-L-Rha (M00793)
- Ubiquinone biosynthesis, O2-independent, prokaryotes, chorismate (+ polyprenyl-PP) => ubiquinol (M00989)

## Related pathways
- Glycolysis / Gluconeogenesis; Citrate cycle (TCA cycle); Pentose phosphate pathway; Mycolic acid biosynthesis; Ubiquinone and other terpenoid-quinone biosynthesis; Arginine biosynthesis; Purine metabolism; Alanine, aspartate and glutamate metabolism; Glycine, serine and threonine metabolism; Monobactam biosynthesis; Cysteine and methionine metabolism; Valine, leucine and isoleucine degradation; Valine, leucine and isoleucine biosynthesis; Lysine biosynthesis; Carbapenem biosynthesis; Histidine metabolism; Tryptophan metabolism; Phenylalanine, tyrosine and tryptophan biosynthesis; Novobiocin biosynthesis; Phosphonate and phosphinate metabolism; Cyanoamino acid metabolism; Starch and sucrose metabolism; Streptomycin biosynthesis; Polyketide sugar unit biosynthesis; Acarbose and validamycin biosynthesis; Glycerophospholipid metabolism; alpha-Linolenic acid metabolism; Glyoxylate and dicarboxylate metabolism; Butanoate metabolism; Riboflavin metabolism; Pantothenate and CoA biosynthesis; Porphyrin metabolism; Terpenoid backbone biosynthesis; Biosynthesis of various plant secondary metabolites; Biosynthesis of siderophore group nonribosomal peptides
